beta-Alanine metabolism in Homo sapiens
Subsystem of Result_H_sapiens_RECON1 (ankueken/SCC), a genome-scale metabolic model of Homo sapiens. It holds 7 reactions and 10 genes.

- H+ + L-Aspartate -> CO2 + Beta-Alanine in the cytosol. Aspartate 1-decarboxylase (EC 4.1.1.11, 4.1.1.15), encoded by GAD1 or GAD1.
- H2O + O2 + Spermidine -> Hydrogen peroxide + 1 3 Diaminopropane C3H12N2 + 4-Aminobutanal in the cytosol. Spermidine:(acceptor) oxidoreductase, no gene assigned.
- H2O + 1 3 Diaminopropane C3H12N2 + O2 -> Hydrogen peroxide + Ammonium + Beta-Aminopropion aldehyde in the cytosol. 1,3-Diaminopropane:oxygen oxidoreductase (deaminating), encoded by AOC3 or AOC1 or AOC2 or AOC2.
- H2O + Beta-Aminopropion aldehyde + NAD+ -> 2 H+ + NADH + Beta-Alanine in the cytosol. Beta-Aminopropion aldehyde NAD+ oxidoreductase, encoded by ALDH1A2 or ALDH7A1 or ALDH1A1 or ALDH3A2 or ALDH1A2 or ALDH9A1 or ALDH1A2.
- H2O + NAD+ + 4-Aminobutanal -> 2 H+ + NADH + 4-Aminobutanoate in the cytosol. Aminobutyraldehyde dehydrogenase (EC 1.2.1.-, 1.2.1.19, 1.2.1.3), encoded by ALDH9A1.
- 2-Oxoglutarate + Beta-Alanine -> L-Glutamate + Malonate semialdehyde in the mitochondrion. 3-Aminopropanoate:2-oxoglutarate aminotransferase (m) (EC 2.6.1.19, 2.6.1.55), encoded by ABAT or ABAT.
- L-Glutamate + Malonate semialdehyde -> 2-Oxoglutarate + Beta-Alanine in the mitochondrion. 3-Aminopropanoate:2-oxoglutarate aminotransferase (m) (EC 2.6.1.19, 2.6.1.55), encoded by ABAT or ABAT.